Valine, leucine, and isoleucine metabolism in Bacteroides fragilis CL07T12C05
Subsystem of AGORA2 Bacteroides fragilis CL07T12C05, a genome-scale metabolic model of Bacteroides fragilis CL07T12C05, version 2.01. It holds 28 reactions and 22 genes.

reaction | equation | compartment | EC | gene rule | PMID
ALAM: (2S)-alpha-Leucine 2,3-aminomutase | L-leucine <-> (3R)-beta-Leucine | cytosol | - | HMPREF1056_RS15615 | -
DHAD1: dihydroxy-acid dehydratase (2,3-dihydroxy-3-methylbutanoate) | (R)-2,3-Dihydroxy-3-methylbutanoate -> 3-methyl-2-oxobutanoate + H2O | cytosol | 4.2.1.9 | 997883.3.3320.peg | -
3MOBS: 3-methyl-2-oxobutanoate synthase | 3-Carboxy-3-hydroxy-4-methylpentanoate + CoA + H+ <-> 3-methyl-2-oxobutanoate + Acetyl-CoA + H2O | cytosol | 2.3.3.13, 4.1.3.12 | 997883.3.4265.peg | -
VALTA: Valine Transaminase | 2-Oxoglutarate + L-valine <-> 3-methyl-2-oxobutanoate + L-glutamate | cytosol | 2.6.1.42, 2.6.1.6 | 997883.3.4769_18.peg | -
ILETA: Isoleucine Transaminase | 2-Oxoglutarate + L-isoleucine <-> 3-methyl-2-oxopentanoate + L-glutamate | cytosol | 2.6.1.42 | 997883.3.4769_18.peg | -
OIVD3: 2-oxoisovalerate dehydrogenase (acylating; 3-methyl-2-oxopentanoate) | 3-methyl-2-oxopentanoate + CoA + NAD+ -> 2-methylbutanoyl-CoA(4-) + CO2 + NADH | cytosol | 1.2.1.25 | - | -
LEUTA: Leucine Transaminase | 2-Oxoglutarate + L-leucine <-> 4-methyl-2-oxopentanoate + L-glutamate | cytosol | 2.6.1.42, 2.6.1.6, 2.6.1.67 | 997883.3.4769_18.peg | -
OIVD1r: 2-oxoisovalerate dehydrogenase (acylating; 4-methyl-2-oxopentaoate) | 4-methyl-2-oxopentanoate + CoA + NAD+ <-> CO2 + Isovaleryl-CoA + NADH | cytosol | 1.2.1.25 | - | -
CITRAMALS: citramalate synthase | Acetyl-CoA + H2O + Pyruvate -> (R)-2-Methylmalate + CoA + H+ | cytosol | - | 997883.3.4262.peg | -
IPMD2: (2R,3S)-3-methylmalate:NAD+ oxidoreductase | D-erythro-3-Methylmalate + NAD+ -> 2-Oxobutanoate + CO2 + NADH | cytosol | - | 997883.3.4261.peg | -
ACHBPL: (S)-2-Aceto-2-hydroxybutanoate pyruvate-lyase (carboxylating) | 2-Oxobutanoate + Hydroxy ethyl Thiamin diphosphate <-> (S)-2-Aceto-2-hydroxybutanoate + Thiamine diphosphate | cytosol | 2.2.1.6 | 997883.3.2878_6.peg or 997883.3.3318_7.peg or 997883.3.3319_6.peg | -
2AHBUTI: (S)-2-Aceto-2-hydroxybutanoate isomerase | (S)-2-Aceto-2-hydroxybutanoate <-> (R)-3-Hydroxy-3-methyl-2-oxopentanoate | cytosol | 1.1.1.86, 5.4.99.3 | (HMPREF1056_RS06795 or WP_005790693.1) or (HMPREF1056_RS06795 or WP_005790693.1) | -
23DHMPO: (R)-2,3-Dihydroxy-3-methylpentanoate:NADP+ oxidoreductase | (R)-2,3-Dihydroxy-3-methylpentanoate + NADP+ <-> (R)-3-Hydroxy-3-methyl-2-oxopentanoate + H+ + NADPH | cytosol | 1.1.1.86 | (HMPREF1056_RS06795 or WP_005790693.1) or (WP_005790693.1 or HMPREF1056_RS06795) | -
KARA2: ketol-acid reductoisomerase (2-Acetolactate) | (S)-2-Aceto-2-hydroxybutanoate + H+ + NADPH <-> (R)-2,3-Dihydroxy-3-methylpentanoate + NADP+ | cytosol | 1.1.1.86 | 997883.3.3315.peg | -
DHAD2: Dihydroxy-acid dehydratase (2,3-dihydroxy-3-methylpentanoate) | (R)-2,3-Dihydroxy-3-methylpentanoate -> 3-methyl-2-oxopentanoate + H2O | cytosol | 4.2.1.9 | 997883.3.3320.peg | -
ACLS_a: pyruvatethiamin diphosphate acetaldehydetransferase | H+ + Pyruvate + Thiamine diphosphate -> CO2 + Hydroxy ethyl Thiamin diphosphate | cytosol | 2.2.1.6 | (HMPREF1056_RS06775 or HMPREF1056_RS08705) and (HMPREF1056_RS06780 or WP_032535250.1) | -
ACLS_b: 2-Acetolactate pyruvate-lyase (carboxylating) | (S)-2-Acetolactate + Thiamine diphosphate <-> Hydroxy ethyl Thiamin diphosphate + Pyruvate | cytosol | 2.2.1.6 | 997883.3.2878_6.peg or 997883.3.3318_7.peg or 997883.3.3319_6.peg | -
IPMDr: 3-isopropylmalate dehydrogenase (EC 1.1.1.85) | 3-Carboxy-2-hydroxy-4-methylpentanoate + NAD+ <-> 3-Carboxy-4-methyl-2-oxopentanoate + H+ + NADH | cytosol | 1.1.1.85 | 997883.3.4261.peg | -
OMCDC: 2-Oxo-4-methyl-3-carboxypentanoate decarboxylation | 3-Carboxy-4-methyl-2-oxopentanoate + H+ -> 4-methyl-2-oxopentanoate + CO2 | cytosol | 1.1.1.85 | - | -
IPPMIa: 3-isopropylmalate dehydratase | 3-Carboxy-2-hydroxy-4-methylpentanoate <-> 2-Isopropylmaleate + H2O | cytosol | 4.2.1.33 | 997883.3.4263_16.peg or 997883.3.4264_15.peg | -
IPPMIb: 2-isopropylmalate hydratase | 2-Isopropylmaleate + H2O <-> 3-Carboxy-3-hydroxy-4-methylpentanoate | cytosol | 4.2.1.33 | 997883.3.4263_16.peg or 997883.3.4264_15.peg | -
KARA1: ketol-acid reductoisomerase (2,3-dihydroxy-3-methylbutanoate) | (R)-2,3-Dihydroxy-3-methylbutanoate + NADP+ <-> (S)-2-Acetolactate + H+ + NADPH | cytosol | 1.1.1.86 | 997883.3.3315.peg | -
ALACI: (S)-2-Acetolactate isomerase | (S)-2-Acetolactate <-> 2-Oxo-3-hydroxyisovalerate | cytosol | 5.4.99.3, 1.1.1.86 | 997883.3.3315.peg | -
KARA3: ketol-acid reductoisomerase (2,3-dihydroxy-3-methylbutanoate) | (R)-2,3-Dihydroxy-3-methylbutanoate + NADP+ <-> 2-Oxo-3-hydroxyisovalerate + H+ + NADPH | cytosol | 1.1.1.86 | 997883.3.3315.peg | -
LEUO: Leucine oxidation by gut bacteria | 2 H2O + 3 L-leucine -> CO2 + 2 Isocaproate + Isovalerate, 3-Methylbutanoate + 3 Ammonium | cytosol | - | - | -
MMCD: Methylmalonyl Coenzyme A Decarboxylase | H+ + (S)-methylmalonyl-CoA(5-) -> CO2 + Propanoyl-CoA | cytosol | 4.1.1.9 | (HMPREF1056_RS16430 or HMPREF1056_RS03400) or HMPREF1056_RS03415 | -
VALCL: L-Valine carboxy-lyase | H+ + L-valine <-> CO2 + Isobutylamine | cytosol | - | HMPREF1056_RS20780 | -
VALO: Valine oxidation by gut bacteria | 4 H2O + 5 L-valine -> CO2 + H+ + 6 Isobutyrate, 2-Methylpropanoate + 5 Ammonium | cytosol | - | - | -